Androgen metabolism in Homo sapiens
Subsystem of blankName (saracardoso/Metabolic_Models), a genome-scale metabolic model of Homo sapiens. It holds 29 reactions and 23 genes.

1. MAR01945, EC 1.14.99.9
   H+ + NADPH + O2 + pregnenolone → 17alpha-hydroxypregnenolone + H2O + NADP+  (endoplasmic reticulum)
   Genes: CYP17A1 Closed in the default model.

2. MAR01960, EC 1.14.99.-
   17alpha-hydroxypregnenolone + NADPH + O2 → acetate + dehydroepiandrosterone + H2O + NADP+  (endoplasmic reticulum)
   Genes: CYP17A1 or BCO2
   Evidence: PMID 7578007, 10049998, 7578007, 10049998 Closed in the default model.

3. MAR01968, EC 1.1.1.145
   dehydroepiandrosterone + NAD+ → 5-androstene-3,17-dione + H+ + NADH  (endoplasmic reticulum)
   Genes: HSD3B1 or HSD3B2

4. MAR01971, EC 5.3.3.1
   5-androstene-3,17-dione + H+ + NAD+ → 4-androstene-3,17-dione + NADH  (endoplasmic reticulum)
   Genes: HSD3B1 or HSD3B2
   Evidence: PMID 2243100, 9536209

5. MAR01974, EC 1.1.1.62, 1.1.1.64
   4-androstene-3,17-dione + H+ + NADPH → NADP+ + testosterone  (endoplasmic reticulum)
   Genes: HSD17B6 or HSD17B2 or HSD17B1 or HSD17B3 or HSD17B7 or HSD17B12 or AKR1C3 or HSD17B11 or HSD17B8
   Evidence: PMID 10049998 Closed in the default model.

6. MAR01977, EC 1.3.1.22
   H+ + NADPH + testosterone → 5-alpha-dihydrotestosterone + NADP+  (endoplasmic reticulum)
   Genes: SRD5A3 or SRD5A1 or SRD5A2
   Evidence: PMID 2339109, 1944596, 9208814, 17986282, 9536209

7. MAR02015, EC 1.3.1.22
   4-androstene-3,17-dione + H+ + NADPH ⇌ 5alpha-androstane-3,17-dione + NADP+  (endoplasmic reticulum)
   Genes: SRD5A3 or SRD5A1 or SRD5A2

8. MAR02017, EC 1.1.1.209, 1.1.1.213, 1.1.1.50
   5alpha-androstane-3,17-dione + H+ + NADH → androsterone + NAD+  (endoplasmic reticulum)
   Genes: AKR1C2 or AKR1C1 or AKR1C3 or AKR1C4 Closed in the default model.

9. MAR02019, EC 1.1.1.209, 1.1.1.213, 1.1.1.50
   5alpha-androstane-3,17-dione + H+ + NADPH → androsterone + NADP+  (endoplasmic reticulum)
   Genes: AKR1C2 or AKR1C1 or AKR1C3 or AKR1C4 Closed in the default model.

10. MAR02020, EC 3.1.6.2
   androsterone sulfate + H2O ⇌ androsterone + H+ + sulfate  (cytosol)
   Genes: STS
   Evidence: PMID 2969800

11. MAR02025, EC 3.1.6.2
   5-alpha-dihydrotestosterone + H+ + sulfate ⇌ 5alpha-dihydrotestosterone-sulfate + H2O  (cytosol)
   Genes: STS
   Evidence: PMID 11886493

12. MAR01944, EC 1.14.99.9
   H+ + NADPH + O2 + pregnenolone → 17alpha-hydroxypregnenolone + H2O + NADP+  (cytosol)
   Genes: CYP17A1
   Evidence: PMID 10406467

13. MAR01958, EC 4.1.2.30
   17alpha-hydroxypregnenolone + 2 H+ + 2 NADPH + O2 → acetaldehyde + dehydroepiandrosterone + 2 H2O + 2 NADP+  (cytosol)
   Genes: CYP17A1
   Evidence: PMID 10406467, 9536209 Closed in the default model.

14. MAR01967, EC 1.1.1.145
   dehydroepiandrosterone + NAD+ → 5-androstene-3,17-dione + H+ + NADH  (cytosol)
   Genes: HSD3B1 or HSD3B2 Closed in the default model.

15. MAR01970, EC 5.3.3.1
   5-androstene-3,17-dione + H+ + NAD+ → 4-androstene-3,17-dione + NADH  (cytosol)
   Genes: HSD3B1 or HSD3B2
   Evidence: PMID 2243100, 9536209 Closed in the default model.

16. MAR01973, EC 1.1.1.62, 1.1.1.64
   4-androstene-3,17-dione + H+ + NADPH → NADP+ + testosterone  (cytosol)
   Genes: HSD17B6 or HSD17B2 or HSD17B1 or HSD17B3 or HSD17B7 or HSD17B12 or AKR1C3 or HSD17B11 or HSD17B8
   Evidence: PMID 2197970, 8547185, 8075637, 9536209, 10049998 Closed in the default model.

17. MAR01976, EC 1.3.1.22
   H+ + NADPH + testosterone → 5-alpha-dihydrotestosterone + NADP+  (cytosol)
   Genes: SRD5A3 or SRD5A1 or SRD5A2
   Evidence: PMID 2339109, 1944596, 9208814, 17986282, 9536209

18. MAR01978, EC 1.1.1.50
   5-alpha-dihydrotestosterone + H+ + NADPH ⇌ 5alpha-androstane-3alpha,17beta-diol + NADP+  (cytosol)
   Genes: AKR1C4
   Evidence: PMID 11134149, 10487690

19. MAR02014, EC 1.3.1.3, 1.3.99.6
   4-androstene-3,17-dione + H+ + NADPH → 5alpha-androstane-3,17-dione + NADP+  (cytosol)
   Genes: AKR1D1 Closed in the default model.

20. MAR02016, EC 1.1.1.209, 1.1.1.213, 1.1.1.50
   5alpha-androstane-3,17-dione + H+ + NADH → androsterone + NAD+  (cytosol)
   Genes: AKR1C2 or AKR1C1 or AKR1C3 or AKR1C4 Closed in the default model.

21. MAR02018, EC 1.1.1.209, 1.1.1.213, 1.1.1.50
   5alpha-androstane-3,17-dione + H+ + NADPH → androsterone + NADP+  (cytosol)
   Genes: AKR1C2 or AKR1C1 or AKR1C3 or AKR1C4 Closed in the default model.

22. MAR01969, EC 2.8.2.4
   dehydroepiandrosterone + PAPS → dehydroepiandrosterone sulfate + H+ + PAP  (cytosol)
   Genes: SULT1E1
   Evidence: PMID 7589785, 10049998 Closed in the default model.

23. MAR01959, EC 1.14.99.-
   17alpha-hydroxypregnenolone + NADPH + O2 → acetate + dehydroepiandrosterone + H2O + NADP+  (cytosol)
   Genes: CYP17A1 or BCO2
   Evidence: PMID 7578007, 10049998, 7578007, 10049998 Closed in the default model.

24. MAR01962, EC 2.8.2.2
   17alpha-hydroxypregnenolone + PAPS → 17alpha-hydroxypregnenolone sulfate + H+ + PAP  (cytosol)
   Genes: SULT2B1
   Evidence: PMID 1606923, 10049998

25. MAR01963, EC 3.1.6.2
   17alpha-hydroxypregnenolone sulfate + H2O → 17alpha-hydroxypregnenolone + H+ + sulfate  (cytosol)
   Genes: STS
   Evidence: PMID 1606923, 10049998 Closed in the default model.

26. MAR01982, EC 1.1.1.145
   17alpha-hydroxypregnenolone + NAD+ → H+ + NADH + pregn-5-ene-3,20-dione-17-ol  (cytosol)
   Genes: HSD3B1 or HSD3B2
   Evidence: PMID 2243100, 2770297, 1944309, 12832414 Closed in the default model.

27. MAR01983, EC 5.3.3.1
   pregn-5-ene-3,20-dione-17-ol → 17alpha-hydroxyprogesterone  (cytosol)
   Genes: HSD3B1 or HSD3B2
   Evidence: PMID 2243100 Closed in the default model.

28. MAR01952, EC 2.8.2.2
   PAPS + pregnenolone → H+ + PAP + pregnenolone sulfate  (cytosol)
   Genes: SULT2B1

29. MAR01953, EC 3.1.6.2
   H2O + pregnenolone sulfate → H+ + pregnenolone + sulfate  (cytosol)
   Genes: STS
   Evidence: PMID 10049998, 1606923 Closed in the default model.

Genes: CYP17A1, SULT2B1, STS, BCO2, HSD3B1, HSD3B2, SULT1E1, HSD17B6, HSD17B2, HSD17B1, HSD17B3, HSD17B7, HSD17B12, AKR1C3, HSD17B11, HSD17B8, SRD5A3, SRD5A1, SRD5A2, AKR1C4, AKR1D1, AKR1C2, AKR1C1